Valine, leucine and isoleucine biosynthesis in Prevotella sp. CAG:604 (metagenomic species pangenome msp_0091)
Subsystem of Gut microbiome atlas model msp_0091, a genome-scale metabolic model of Prevotella sp. CAG:604 (metagenomic species pangenome msp_0091). It holds 14 reactions.
The model file names no subsystems; reactions are grouped by the subsystem or pathway that their identifiers have in BiGG, VMH, KEGG or MetaCyc, so a group may be only a fragment of its pathway.

1. rxn00735, EC 1.1.1.85
   NADH + CO2 + 2-Oxobutyrate <=> NAD + D-erythro-3-Methylmalate  (cytosol)

2. rxn02751
   H2O + Citraconate <=> D-erythro-3-Methylmalate  (cytosol)

3. L-Valine:pyruvate aminotransferase (rxn00904), EC 2.6.1.66
   Pyruvate + L-Valine <=> L-Alanine + 3-Methyl-2-oxobutanoate  (cytosol)

4. 3-Carboxy-3-hydroxy-4-methylpentanoate 3-methyl-2-oxobutanoate-lyase (rxn00902), EC 2.3.3.13, 4.1.3.12
   H2O + Acetyl-CoA + 3-Methyl-2-oxobutanoate => CoA + H+ + 2-Isopropylmalate  (cytosol)

5. 2-Isopropylmalate hydro-lyase (rxn02789), EC 4.2.1.33
   2-Isopropylmalate <=> H2O + 2-Isopropylmaleate  (cytosol)

6. 3-Isopropylmalate hydro-lyase (rxn02811), EC 4.2.1.33
   3-Isopropylmalate <=> H2O + 2-Isopropylmaleate  (cytosol)

7. 3-Isopropylmalate:NAD+ oxidoreductase (rxn03062), EC 1.1.1.85
   NAD + 3-Isopropylmalate <=> NADH + H+ + 2-isopropyl-3-oxosuccinate  (cytosol)

8. (R)-2,3-Dihydroxy-3-methylbutanoate:NADP+ oxidoreductase (rxn03068), EC 1.1.1.86
   NADPH + H+ + 2-Oxo-3-hydroxyisovalerate => NADP + 2,3-Dihydroxy-isovalerate  (cytosol)

9. rxn05109, EC 2.3.3.-, 2.3.1.182
   H2O + Pyruvate + Acetyl-CoA => CoA + H+ + D-Citramalate  (cytosol)

10. (R)-2-Methylmalate hydro-lyase (rxn02749), EC 4.2.1.35
   D-Citramalate <=> H2O + Citraconate  (cytosol)

11. 2-aceto-2-hydroxybutanoate synthase (rxn08043), EC 4.1.3.18
   Pyruvate + H+ + 2-Oxobutyrate => CO2 + 2-Aceto-2-hydroxybutanoate  (cytosol)

12. (S)-2-Aceto-2-hydroxybutanoate:NADP+ oxidoreductase (isomerizing) (rxn03436), EC 1.1.1.86, 5.4.99.3
   2-Aceto-2-hydroxybutanoate <=> (R)-3-Hydroxy-3-methyl-2-oxopentanoate  (cytosol)

13. (R)-2,3-Dihydroxy-3-methylpentanoate:NADP+ oxidoreductase (rxn03435), EC 1.1.1.86
   NADPH + H+ + (R)-3-Hydroxy-3-methyl-2-oxopentanoate => NADP + 2,3-Dihydroxy-3-methylvalerate  (cytosol)

14. (R)-2,3-Dihydroxy-3-methylpentanoate hydro-lyase (rxn03437), EC 4.2.1.9
   2,3-Dihydroxy-3-methylvalerate => H2O + 3MOP  (cytosol)